# Streptomycin biosynthesis - Cupriavidus necator NH9
KEGG pathway cuh00521
Organism: Cupriavidus necator NH9 (Prokaryotes > Bacteria > Betaproteobacteria > Cupriavidus)
Derived from the reference map by orthology, which does not show that the pathway is active here.
Class: Metabolism > Biosynthesis of other secondary metabolites

## dTDP-L-Rha biosynthesis, Glc-1P => dTDP-L-Rha (module M00793, complete in this genome)
1. D-Glucose 1-phosphate => dTDP-glucose. dTTP + D-Glucose 1-phosphate <=> Diphosphate + dTDP-glucose (R02328, EC 2.7.7.24). Catalysed by glucose-1-phosphate thymidylyltransferase: BJN34_15560.
2. dTDP-glucose => dTDP-4-oxo-6-deoxy-D-glucose. dTDP-glucose <=> dTDP-4-oxo-6-deoxy-D-glucose + H2O (R06513, EC 4.2.1.46). Catalysed by dTDP-glucose 4,6-dehydratase: BJN34_15570.
3. dTDP-4-oxo-6-deoxy-D-glucose <=> dTDP-4-dehydro-beta-L-rhamnose (R06514, EC 5.1.3.13). Catalysed by dTDP-4-dehydrorhamnose 3,5-epimerase: BJN34_15555.
4. dTDP-4-dehydro-beta-L-rhamnose => dTDP-L-rhamnose. dTDP-L-rhamnose + NADP+ <=> dTDP-4-dehydro-beta-L-rhamnose + NADPH + H+ (R02777, EC 1.1.1.133). Catalysed by dTDP-4-dehydrorhamnose reductase: BJN34_15565.

## Further reactions
D-Glucose 1-phosphate <=> D-Glucose 6-phosphate (R08639, EC 5.4.2.2). Catalysed by phosphomannomutase / phosphoglucomutase: BJN34_15485.
1D-myo-Inositol 3-phosphate => myo-Inositol. 1D-myo-Inositol 3-phosphate + H2O <=> myo-Inositol + Orthophosphate (R01187, EC 3.1.3.25). Catalysed by myo-inositol-1(or 4)-monophosphatase: BJN34_06370.
D-Glucose => D-Glucose 6-phosphate. ATP + D-Glucose <=> ADP + D-Glucose 6-phosphate (R00299, EC 2.7.1.2). Catalysed by glucokinase: BJN34_35110.

## Modules complete in this genome
dTDP-L-Rha biosynthesis, Glc-1P => dTDP-L-Rha (M00793)
